A KEGG organism pathway
Organism: Klebsiella variicola DX120E (Prokaryotes > Bacteria > Enterobacteria > Klebsiella)
Projected from a reference pathway through KEGG orthologs, so not all of it need apply to this organism.

Interactions and regulation (reference wiring, genes placed by orthology):
- Key: -> activation, -| inhibition, => induced expression, =| repressed expression, --- binding, -+- dissociation, ..> indirect effect, -/- lost interaction, ... state change.
- KR75_01845 [iscS]/KR75_26165 [iscS] -> KR75_01795 [TST]
- KR75_01845 [iscS]/KR75_26165 [iscS] -> KR75_06740 [tusA]
- KR75_06740 [tusA] -> KR75_06200 [tusD]
- KR75_06200 [tusD] -> KR75_06195 [tusC]; KR75_17130 [tusE]
- KR75_17130 [tusE] -> KR75_17840 [mnmA] (binding/association)
- moaD/KR75_25905 [moaD] --- KR75_16255 [moeB]/KR75_25900 [moeZR]
- moaD/KR75_25905 [moaD] -> moaE
- KR75_18640 [ynjE] is linked to KR75_01845 [iscS]/KR75_26165 [iscS] (relation type not given)
- KR75_01845 [iscS]/KR75_26165 [iscS] -> KR75_16255 [moeB]/KR75_25900 [moeZR]
- KR75_06190 [tusB] -> KR75_06195 [tusC]
- KR75_01845 [iscS]/KR75_26165 [iscS] -> KR75_13700 [thiI]
- KR75_13700 [thiI] --- KR75_09400 [thiF]
- KR75_09395 [thiS] -> KR75_09400 [thiF]

Genes:
- KR75_01845: cysteine desulfurase IscS [K04487; EC 2.8.1.7]
- KR75_26165: cysteine desulfurase NifS [K04487; EC 2.8.1.7]
- KR75_01795: 3-mercaptopyruvate sulfurtransferase [K01011; EC 2.8.1.1, 2.8.1.2]
- KR75_06740: tRNA 2-thiouridine(34) synthase TusA [K04085; EC 2.8.1.-]
- KR75_06190: tRNA 2-thiouridine(34) synthase TusB [K07237]
- KR75_06195: tRNA 2-thiouridine(34) synthase TusC [K07236]
- KR75_06200: tRNA 2-thiouridine(34) synthase TusD [K07235; EC 2.8.1.-]
- KR75_17130: sulfur relay protein TusE [K11179; EC 2.8.1.-]
- KR75_17840: tRNA 2-thiouridine(34) synthase MnmA [K00566; EC 2.8.1.13]
- moaE (KR75_16010): molybdenum cofactor biosynthesis protein MoaE [K03635; EC 2.8.1.12]
- moaA (KR75_15990): cyclic pyranopterin phosphate synthase [K03639; EC 4.1.99.22]
- moaD (KR75_16005): molybdopterin synthase sulfur carrier subunit [K03636]
- KR75_25905: molybdopterin synthase sulfur carrier subunit [K03636]
- KR75_18640: thiosulfate sulfurtransferase [K21028; EC 2.8.1.11]
- KR75_16255: molybdopterin-synthase adenylyltransferase MoeB [K21029; EC 2.7.7.80]
- KR75_25900: molybdenum cofactor biosynthesis protein MoeB [K21147; EC 2.7.7.80, 2.7.7.-, 2.8.1.11, 2.8.1.-]
- KR75_16000: molybdenum cofactor biosynthesis protein C [K03637; EC 4.6.1.17]
- KR75_11850: molybdopterin adenylyltransferase [K03831; EC 2.7.7.75]
- KR75_15995: molybdenum cofactor biosynthesis protein B [K03638; EC 2.7.7.75]
- KR75_13700: tRNA 4-thiouridine(8) synthase ThiI [K03151; EC 2.8.1.4]
- KR75_09395: sulfur carrier protein ThiS [K03154]
- KR75_09400: thiazole biosynthesis adenylyltransferase ThiF [K03148; EC 2.7.7.73]

The pathway described above: Sulfur relay system - Klebsiella variicola DX120E
KEGG pathway kvd04122
Class: Genetic Information Processing > Folding, sorting and degradation

Ubiquitin and ubiquitin-like proteins (Ubls) are signalling messengers that control many cellular functions, such as cell proliferation, apoptosis, and DNA repair. It is suggested that Ub-protein modification evolved from prokaryotic sulfurtransfer systems. Molybdenum cofactor (Moco) and thiamin are sulfur-containing cofactors whose biosynthesis includes a key sulfur transfer step that uses unique sulfur carrier proteins, MoaD and ThiS. Ubiquitin, MoaD, and ThiS are all structurally related proteins whose C-termini are activated through adenylation by homologous E1-like enzymes. s2T biosynthesis may share similar chemistry with Moco and thiamin synthesis. In Saccharomyces cerevisiae, Urm1 and Uba4 function as part of a ubl protein conjugation system, though they have sequence homology to bacterial sulfur-transfer enzymes and the ability to function in sulfur transfer.
